Ubiquinone and other terpenoid-quinone biosynthesis in Escherichia coli Envira 8 11
Subsystem of AGORA2 Escherichia coli Envira 8 11, a genome-scale metabolic model of Escherichia coli Envira 8 11, version 2.01. It holds 28 reactions and 17 genes.

1. oxidoreductase (2OMMBOX), EC 1.14.13.-
   2-Octaprenyl-3-methyl-6-methoxy-1,4-benzoquinone + NADPH + O2 → H2O + NADP+ + 2-Octaprenyl-3-methyl-5-hydroxy-6-methoxy-1,4-benzoquinone  (cytosol)
   Genes: 1115997.3.1184_16.peg

2. 3-demethylubiquinone-9 3-o-methyltransferase (DMQMT2), EC 2.1.1.64
   S-Adenosyl-L-methionine + 2-Octaprenyl-3-methyl-5-hydroxy-6-methoxy-1,4-benzoquinone ⇌ S-Adenosyl-L-homocysteine + Ubiquinone-8  (cytosol)
   Genes: 1115997.3.3047_11.peg or 1115997.3.3047_11.peg

3. S-adenosylmethione,2-demthylmenaquinone methyltransferase (menaquinone 7) (AMMQT72)
   S-Adenosyl-L-homocysteine + Menaquinol 7 + NADP+ → 2-Demethylmenaquinone 7 + S-Adenosyl-L-methionine + NADPH  (cytosol)

4. 1,4-dihydroxy-2-naphthoate polyprenyltransferase (DHNAOT7), EC 2.5.1.74
   2-Demethylmenaquinone 7 + CO2 + NADH + Diphosphate → 1,4-Dihydroxy-2-naphthoate + all-trans-Heptaprenyl diphosphate + NAD+  (cytosol)

5. 1,4-dihydroxy-2-naphthoate octaprenyltransferase (DHNAOT)
   1,4-Dihydroxy-2-naphthoate + all-trans-Octaprenyl diphosphate → 2-Demethylmenaquinone 8 + CO2 + H+ + Diphosphate  (cytosol)
   Genes: 1115997.3.5100.peg

6. S-adenosylmethione:2-demthylmenaquinone methyltransferase (menaquinone 8) (AMMQT8r)
   2-Demethylmenaquinone 8 + S-Adenosyl-L-methionine ⇌ S-Adenosyl-L-homocysteine + H+ + Menaquinone 8  (cytosol)
   Genes: 1115997.3.4997.peg

7. 1,4-dihydroxy-2-naphthoate octaprenyltransferase (DHNAOT4), EC 2.5.1.74
   1,4-Dihydroxy-2-naphthoate + H+ + all-trans-Octaprenyl diphosphate → 2-Demethylmenaquinol 8 + CO2 + Diphosphate  (cytosol)

8. S-adenosylmethione:2-demthylmenaquinole methyltransferase (menaquinone 8) (AMMQLT8), EC 2.1.1.163
   2-Demethylmenaquinol 8 + S-Adenosyl-L-methionine → S-Adenosyl-L-homocysteine + H+ + Menaquinol 8  (cytosol)

9. 3-Dimethylubiquinonol 3-methyltransferase (DMQMT), EC 2.1.1.64
   2-Octaprenyl-3-methyl-5-hydroxy-6-methoxy-1,4-benzoquinol + S-Adenosyl-L-methionine → S-Adenosyl-L-homocysteine + H+ + Ubiquinol-8  (cytosol)

10. 2-octaprenyl-6-hydroxyphenol methylase (OHPHM), EC 2.1.1.222, 2.1.1.64
   2-Octaprenyl-6-hydroxyphenol + S-Adenosyl-L-methionine → 2-Octaprenyl-6-methoxyphenol + S-Adenosyl-L-homocysteine + H+  (cytosol)
   Genes: 1115997.3.3047_11.peg or 1115997.3.3047_11.peg

11. 2-octaprenyl-6-methoxyphenol hydroxylase (2OMPHH), EC 1.14.13.-
   2-Octaprenyl-6-methoxyphenol + O2 → 2-Octaprenyl-6-methoxy-1,4-benzoquinone + H2O  (cytosol)
   Genes: 1115997.3.3863.peg

12. 2-octaprenyl-6-methoxyphenol hydroxylase (anaerobic) (OMPHHX3), EC 1.14.13.-
   2-Octaprenyl-6-methoxyphenol + 2 ATP + 3 H2O + NAD+ → 2-Octaprenyl-6-methoxy-1,4-benzoquinol + 2 ADP + 3 H+ + NADH + 2 phosphate  (cytosol)

13. 2-Octaprenyl-6-methoxy-benzoquinol methylase (OMBZLM), EC 2.1.1.201
   2-Octaprenyl-6-methoxy-1,4-benzoquinol + S-Adenosyl-L-methionine → 2-Octaprenyl-3-methyl-6-methoxy- 1,4-benzoquinol + S-Adenosyl-L-homocysteine + H+  (cytosol)

14. 2-Octaprenyl-3-methyl-6-methoxy-1,4-benzoquinol hydroxylase (anaerobic) (OMMBLHX3), EC 1.14.13.-
   2-Octaprenyl-3-methyl-6-methoxy- 1,4-benzoquinol + 2 ATP + 3 H2O + NAD+ → 2-Octaprenyl-3-methyl-5-hydroxy-6-methoxy-1,4-benzoquinol + 2 ADP + 3 H+ + NADH + 2 phosphate  (cytosol)

15. Chorismate pyruvate lyase (CHRPL), EC 4.1.3.40
   chorismate → 4-hydroxybenzoate + Pyruvate  (cytosol)
   Genes: 1115997.3.5214_1.peg

16. Hydroxybenzoate octaprenyltransferase (HBZOPT), EC 2.5.1.39
   4-hydroxybenzoate + all-trans-Octaprenyl diphosphate → 3-Octaprenyl-4-hydroxybenzoate + Diphosphate  (cytosol)
   Genes: 1115997.3.5215_4.peg

17. Octaprenyl-hydroxybenzoate decarboxylase (OPHBDC), EC 4.1.1.-
   3-Octaprenyl-4-hydroxybenzoate + H+ → 2-Octaprenylphenol + CO2  (cytosol)
   Genes: 1115997.3.5005_6.peg

18. R04987 (NOPHMO), EC 1.14.13.-
   2-Octaprenylphenol + H+ + NADPH + O2 → 2-Octaprenyl-6-hydroxyphenol + H2O + NADP+  (cytosol)
   Genes: 1115997.3.3862.peg

19. 2-Octaprenylphenol hydroxylase (anaerobic) (OPHHX3)
   2-Octaprenylphenol + 2 ATP + 3 H2O + NAD+ → 2-Octaprenyl-6-hydroxyphenol + 2 ADP + 3 H+ + NADH + 2 phosphate  (cytosol)

20. 2 succinyl 6 hydroxy 2 4 cyclohexadiene 1 carboxylate synthase (2S6HCC), EC 4.2.99.20, 2.2.1.9
   2-Oxoglutarate + H+ + Isochorismate ⇌ 2-Succinyl-6-hydroxy-2,4-cyclohexadiene-1-carboxylate + CO2 + Pyruvate  (cytosol)

21. O-succinylbenzoate-CoA synthase (SUCBZS), EC 4.2.1.-
   2-Succinyl-6-hydroxy-2,4-cyclohexadiene-1-carboxylate → H2O + o-Succinylbenzoate  (cytosol)
   Genes: 1115997.3.3075.peg

22. o-succinylbenzoate-CoA ligase (SUCBZL), EC 6.2.1.26
   ATP + CoA + o-Succinylbenzoate → AMP + Diphosphate + O-Succinylbenzoyl-CoA  (cytosol)
   Genes: 1115997.3.3074.peg

23. 1,4-dihydroxy-2-naphthoyl-CoA synthase (DHNAS)
   H+ + O-Succinylbenzoyl-CoA → 1,4-Dihydroxy-2-naphthoyl-CoA + H2O  (cytosol)
   Genes: ECENVIRA811_RS15225

24. 1,4-dihydroxy-2-naphthoyl-CoA hydrolase (NCOAH)
   1,4-Dihydroxy-2-naphthoyl-CoA + H2O → CoA + 1,4-Dihydroxy-2-naphthoate + H+  (cytosol)
   Genes: 1115997.3.2472.peg

25. naphthoate synthase (NPHS), EC 4.1.3.36
   O-Succinylbenzoyl-CoA → CoA + 1,4-Dihydroxy-2-naphthoate  (cytosol)
   Genes: 1115997.3.3076.peg

26. isochorismate synthase (ICHORS), EC 5.4.99.6
   chorismate ⇌ Isochorismate  (cytosol)
   Genes: 1115997.3.3079.peg

27. 2-succinyl-5-enolpyruvyl-6-hydroxy-3-cyclohexene-1-carboxylic-acid synthase (SEPHCHS), EC 2.2.1.9
   2-Oxoglutarate + H+ + Isochorismate → 2-Succinyl-5-enolpyruvyl-6-hydroxy-3-cyclohexene-1-carboxylate + CO2  (cytosol)
   Genes: 1115997.3.3078.peg

28. 2-succinyl-6-hydroxy-2,4-cyclohexadiene-1-carboxylate synthase (SHCHCS3), EC 4.2.99.20
   2-Succinyl-5-enolpyruvyl-6-hydroxy-3-cyclohexene-1-carboxylate → 2-Succinyl-6-hydroxy-2,4-cyclohexadiene-1-carboxylate + Pyruvate  (cytosol)
   Genes: 1115997.3.3077.peg

Genes: 1115997.3.1184_16.peg, 1115997.3.3863.peg, 1115997.3.4997.peg, 1115997.3.5214_1.peg, 1115997.3.5100.peg, ECENVIRA811_RS15225, 1115997.3.3047_11.peg, 1115997.3.5215_4.peg, 1115997.3.3079.peg, 1115997.3.2472.peg, 1115997.3.3862.peg, 1115997.3.3076.peg, 1115997.3.5005_6.peg, 1115997.3.3078.peg, 1115997.3.3077.peg, 1115997.3.3074.peg, 1115997.3.3075.peg